A KEGG organism pathway
Organism: Bacillus sp. CRB-7
Genes are placed on KEGG's reference pathway by orthology. The organism may not use every step.
Only part of this genome's gene assignments is listed here.

[Reactions]
* D-Alanine + (DAG)1 (Glc)2 (GlcNAc)1 (Gro)2 (*)1 (P)2 => (Ala)1 (DAG)1 (Glc)2 (GlcNAc)1 (Gro)2 (*)1 (P)2. ATP + D-Alanine + G13185 <=> AMP + Diphosphate + G13186 (R12812, EC 6.1.1.13). Catalysed by D-alanine--poly(phosphoribitol) ligase subunit 1: dltA (K8M08_06950); D-alanine--poly(phosphoribitol) ligase subunit 2: dltC (K8M08_06960).
* D-Alanine + (DAG)1 (Gal)2 (Glc)1 (Gro)2 (*)1 (P)2 => (Ala)1 (DAG)1 (Gal)2 (Glc)1 (Gro)2 (*)1 (P)2. ATP + D-Alanine + G13192 <=> AMP + Diphosphate + G13193 (R12904, EC 6.1.1.13). Catalysed by D-alanine--poly(phosphoribitol) ligase subunit 1: dltA; D-alanine--poly(phosphoribitol) ligase subunit 2: dltC.
* D-Alanine + alpha-Glycosylated WTA => (Ala)1 (Glc)1 (GlcNAc)1 (Gro)2 (ManNAc)1 (*)1 (P)2 (PP-Und)1. ATP + D-Alanine + alpha-Glycosylated WTA <=> AMP + Diphosphate + G13180 (R12863, EC 6.1.1.13). Catalysed by D-alanine--poly(phosphoribitol) ligase subunit 1: dltA; D-alanine--poly(phosphoribitol) ligase subunit 2: dltC.
* D-Alanine + beta-Glycosylated WTA => (Ala)1 (Glc)1 (GlcNAc)1 (Gro)1 (ManNAc)1 (Rib-ol)2 (*)1 (P)3 (PP-Und)1. ATP + D-Alanine + beta-Glycosylated WTA <=> AMP + Diphosphate + G13171 (R12867, EC 6.1.1.13). Catalysed by D-alanine--poly(phosphoribitol) ligase subunit 1: dltA; D-alanine--poly(phosphoribitol) ligase subunit 2: dltC.
* D-Alanine + alpha-O-GlcNAcylated WTA => (Ala)1 (GlcNAc)2 (Gro)2 (ManNAc)1 (Rib-ol)1 (*)1 (P)3 (PP-Und)1. ATP + D-Alanine + alpha-O-GlcNAcylated WTA <=> AMP + Diphosphate + G13175 (R12871, EC 6.1.1.13). Catalysed by D-alanine--poly(phosphoribitol) ligase subunit 1: dltA; D-alanine--poly(phosphoribitol) ligase subunit 2: dltC.
* D-Alanine + beta-O-GlcNAcylated WTA => (Ala)1 (GlcNAc)2 (Gro)2 (ManNAc)1 (Rib-ol)1 (*)1 (P)3 (PP-Und)1. ATP + D-Alanine + beta-O-GlcNAcylated WTA <=> AMP + Diphosphate + G13177 (R12873, EC 6.1.1.13). Catalysed by D-alanine--poly(phosphoribitol) ligase subunit 1: dltA; D-alanine--poly(phosphoribitol) ligase subunit 2: dltC.
* D-Alanine + (GlcNAc)2 (Gro)2 (ManNAc)1 (Rib-ol)1 (*)1 (P)3 (PP-Und)1 => (Ala)1 (GlcNAc)2 (Gro)2 (ManNAc)1 (Rib-ol)1 (*)1 (P)3 (PP-Und)1. ATP + D-Alanine + G13178 <=> AMP + Diphosphate + G13179 (R12875, EC 6.1.1.13). Catalysed by D-alanine--poly(phosphoribitol) ligase subunit 1: dltA; D-alanine--poly(phosphoribitol) ligase subunit 2: dltC.

Name of this pathway: Teichoic acid biosynthesis - Bacillus sp. CRB-7
KEGG pathway bcrb00552
Class: Metabolism > Glycan biosynthesis and metabolism
